Naphthalene degradation in Staphylococcus aureus (strain MSSA476)
Subsystem of Path2Models BMID000000141228, a genome-scale metabolic model of Staphylococcus aureus (strain MSSA476). It holds 2 reactions and 2 genes.
The model assigns no subsystems; reactions are grouped by the KEGG pathway of their KEGG reaction, so a group may be only a fragment of its pathway. Arrows are two-way because the pipeline did not curate directions.

1. 1-hydroxymethylnaphthalene:NAD+ oxidoreductase, EC 1.1.1.1
   H(+) + NADH(2-) + 1-naphthaldehyde <-> (1-naphthyl)methanol + NAD(+)  (intracellular)
   Genes: SAS0123 or SAS0573

2. (2-naphthyl)methanol:NAD+ oxidoreductase, EC 1.1.1.1, 1.1.1.90
   H(+) + NADH(2-) + 2-naphthaldehyde <-> (2-naphthyl)methanol + NAD(+)  (intracellular)
   Genes: SAS0123 or SAS0573

Genes: SAS0123, SAS0573